De Novo Triacylglycerol Biosynthesis TG(22:1(13Z)/18:3(9Z,12Z,15Z)/24:1(15Z)) (PW174163)

Organism: Rattus norvegicus
Category: Metabolic
Propagated by homology from PW024569

Description:
A triglyceride (TG, triacylglycerol, TAG, or triacylglyceride) is an ester derived from glycerol and three fatty acids. Triglycerides are the main constituents of body fat in humans and other animals, as well as vegetable fat. They are also present in the blood to enable the bidirectional transference of adipose fat and blood glucose from the liver, and are a major component of human skin oils. (Wikipedia) De novo biosynthesis of triglycerides is also known as the phosphatidic acid pathway, and it is mainly associated with the liver and adipose tissue. All membrane-localized enzymes are coloured dark green in the image. First, dihydroxyacetone phosphate (or glycerone phosphate) from glycolysis is used by the cytosolic enzyme glycerol-3-phosphate dehydrogenase [NAD(+)] to synthesize sn-glycerol 3-phosphate. Second, the mitochondrial outer membrane enzyme glycerol-3-phosphate acyltransferase esterifies an acyl-group to the sn-1 position of sn-glycerol 3-phosphate to form 1-acyl-sn-glycerol 3-phosphate (lysophosphatidic acid or LPA). The next three steps are localized to the endoplasmic reticulum membrane. The enzyme 1-acyl-sn-glycerol-3-phosphate acyltransferase converts LPA into phosphatidic acid (1,2-diacyl-sn-glycerol 3-phosphate) by esterifying an acyl-group to the sn-2 position of the glycerol backbone. Next, magnesium-dependent phosphatidate phosphatase catalyzes the conversion of phosphatidic acid into diacylglycerol. Last, the enzyme diacylglycerol O-acyltransferase synthesizes triacylglycerol from diacylglycerol and a fatty acyl-CoA.

Reactions among these elements:
1. Dihydroxyacetone phosphate + NADH => Glycerol 3-phosphate + NAD; catalyst: Glycerol-3-phosphate dehydrogenase [NAD(+)], cytoplasmic
2. Erucoyl-CoA + Glycerol 3-phosphate => Coenzyme A + LysoPA(22:1(13Z)/0:0); catalyst: Glycerol-3-phosphate acyltransferase (Gpat2)
3. LysoPA(22:1(13Z)/0:0) + α-Linolenoyl-CoA => Coenzyme A + PA(22:1(13Z)/18:3(9Z,12Z,15Z)); catalyst: 1-Acyl-sn-glycerol-3-phosphate acyltransferase
4. PA(22:1(13Z)/18:3(9Z,12Z,15Z)) + Water => DG(22:1(13Z)/18:3(9Z,12Z,15Z)/0:0) + Phosphate; catalyst: Phosphatidate phosphatase
5. DG(22:1(13Z)/18:3(9Z,12Z,15Z)/0:0) + Nervonoyl-CoA => TG(22:1(13Z)/18:3(9Z,12Z,15Z)/24:1(15Z)) + Coenzyme A; catalyst: Diacylglycerol O-acyltransferase

Proteins:
Glycerol-3-phosphate dehydrogenase [NAD(+)], cytoplasmic (Gpd1, Q5I0F4)

Metabolites:
Coenzyme A; DG(22:1(13Z)/18:3(9Z,12Z,15Z)/0:0); Dihydroxyacetone phosphate; Erucoyl-CoA; Glycerol 3-phosphate; Hydrogen Ion; LysoPA(22:1(13Z)/0:0); NAD; NADH; Nervonoyl-CoA; PA(22:1(13Z)/18:3(9Z,12Z,15Z)); Phosphate; TG(22:1(13Z)/18:3(9Z,12Z,15Z)/24:1(15Z)); Water; α-Linolenoyl-CoA